One subsystem of AGORA2 Escherichia coli DEC4C, a genome-scale metabolic model of Escherichia coli DEC4C, version 2.01: 14 reactions and 19 genes.

1. Erythrose 4-phosphate dehydrogenase, EC 1.2.1.72
   D-Erythrose 4-phosphate + H2O + NAD+ <=> 4-Phospho-D-erythronate + 2 H+ + NADH  (cytosol)
   Genes: (BC28_RS16535 or BC28_RS14770) or (WP_000218480.1 or BC28_RS08990)

2. Erythronate 4-phosphate (4per) dehydrogenase, EC 1.1.1.290
   4-Phospho-D-erythronate + NAD+ <=> H+ + NADH + 2-Oxo-3-hydroxy-4-phosphobutanoate  (cytosol)
   Genes: BC28_RS11685 or WP_000699109.1

3. O-Phospho-4-hydroxy-L-threonine:2-oxoglutarate aminotransferase, EC 2.6.1.52
   L-glutamate + 2-Oxo-3-hydroxy-4-phosphobutanoate <=> 2-Oxoglutarate + O-Phospho-4-hydroxy-L-threonine  (cytosol)
   Genes: BC28_RS20990

4. 4-Hydroxy-L-threonine synthase, EC 4.2.3.1
   H2O + O-Phospho-4-hydroxy-L-threonine => 4-Hydroxy-L-threonine + phosphate  (cytosol)
   Genes: BC28_RS01040 or WP_000781063.1

5. NAD-dependent threonine 4-phosphate dehydrogenase, EC 1.1.1.262
   NAD+ + O-Phospho-4-hydroxy-L-threonine <=> 2-Amino-3-oxo-4-phosphonooxybutyrate + H+ + NADH  (cytosol)
   Genes: (WP_000241259.1 or BC28_RS00805) or (WP_000241259.1 or BC28_RS00805)

6. 4-hydroxythreonine-4-phosphate dehydrogenase, EC 1.1.1.262
   2-Amino-3-oxo-4-phosphonooxybutyrate + H+ => 3-Amino-2-oxopropyl phosphate + CO2  (cytosol)
   Genes: BC28_RS00805 or WP_000241259.1

7. pyridoxine 5-phosphate synthase, EC 2.6.99.2
   3-Amino-2-oxopropyl phosphate + 1-deoxy-D-xylulose 5-phosphate => 2 H2O + H+ + Pyridoxine 5-phosphate + phosphate  (cytosol)
   Genes: WP_001297412.1 or BC28_RS10550

8. Pyridoxine 5-Phosphate Oxidase, EC 1.4.3.5
   O2 + Pyridoxine 5-phosphate => Hydrogen peroxide + Pyridoxal 5-phosphate  (cytosol)
   Genes: BC28_RS15450

9. pyridoxine 5-phosphate oxidase (anaerboic, EC 1.4.3.5
   NAD+ + Pyridoxine 5-phosphate => H+ + NADH + Pyridoxal 5-phosphate  (cytosol)

10. 4-(phosphonooxy)threonine:NAD oxidoreductase
   NAD+ + O-Phospho-4-hydroxy-L-threonine <=> 3-Amino-2-oxopropyl phosphate + CO2 + NADH  (cytosol)
   Genes: BC28_RS00805 or WP_000241259.1

11. Pyridoxamine Kinase, EC 2.7.1.35
   ATP + Pyridoxamine => ADP + H+ + Pyridoxamine 5-phosphate  (cytosol)
   Genes: (BC28_RS11255 or WP_001302086.1 or BC28_RS15460) or (WP_000241671.1 or BC28_RS01045)

12. Pyridoxamine 5-Phosphate Oxidase, EC 1.4.3.5
   H2O + O2 + Pyridoxamine 5-phosphate => Hydrogen peroxide + Ammonium + Pyridoxal 5-phosphate  (cytosol)
   Genes: BC28_RS15450

13. Pyridoxal Kinase, EC 2.7.1.35
   ATP + Pyridoxal => ADP + H+ + Pyridoxal 5-phosphate  (cytosol)
   Genes: (BC28_RS11255 or WP_001302086.1 or BC28_RS15460) or (BC28_RS01045 or WP_000241671.1)

14. Pyridoxine Kinase, EC 2.7.1.35
   ATP + Pyridoxine => ADP + H+ + Pyridoxine 5-phosphate  (cytosol)
   Genes: (WP_001302086.1 or BC28_RS11255 or BC28_RS15460) or (BC28_RS01045 or WP_000241671.1)

Genes: BC28_RS01040, WP_000781063.1, BC28_RS00805, WP_000241259.1, BC28_RS16535, BC28_RS14770, WP_000218480.1, BC28_RS08990, BC28_RS20990, BC28_RS15450, WP_001297412.1, BC28_RS10550, BC28_RS11685, WP_000699109.1, BC28_RS11255, WP_001302086.1, BC28_RS15460, WP_000241671.1, BC28_RS01045

Subsystem: Vitamin B6 metabolism